Reactions with no subsystem in Coprobacillus cateniformis (part 1 of 2)
Subsystem of 100884.0 (lanl/friendlyNets), a genome-scale metabolic model of Coprobacillus cateniformis. It holds 253 reactions and 241 genes.

1. FACOAL160(ISO) (rxn05250_c0), EC 6.2.1.3
   fa6 + ATP + CoA -> AMP + fa6coa + PPi  (cytosol)
   Genes: EFW04817.1

2. DNA replication (rxn13783_c0)
   -> DNA replication  (cytosol)
   Genes: ((EFW03885.1 or EFW06278.1) and EFW04800.1 and (EFW04335.1 or EFW03450.1 or EFW03172.1) and (EFW03413.1 or EFW05064.1 or EFW03414.1 or EFW03627.1 or EFW05612.1) and EFW05618.1 and EFW03327.1 and EFW04810.1 and EFW05139.1 and EFW03947.1 and EFW03873.1 and EFW04811.1 and EFW03328.1 and EFW04801.1 and EFW03250.1 and EFW04827.1 and EFW04822.1) or EFW06062.1 or EFW05665.1 or EFW04356.1

3. biomass (bio1)
   0.00719528 Siroheme + 0.00719528 Mn2+ + 0.00719528 Sulfate + 0.00309563 Stearoyllipoteichoic acid (n=24), linked, glucose substituted + 0.00719528 Heme + 0.00309563 tcam + 0.00719528 Zn2+ + 0.00309563 Stearoyllipoteichoic acid (n=24), linked, D-alanine substituted + 0.00719528 2-Demethylmenaquinone 8 + 0.0116907 dGTP + 0.00719528 S-Adenosyl-L-methionine + 0.409331 Glycine + 0.176189 L-Phenylalanine + RNA transcription + Protein biosynthesis + 0.161028 L-Proline + 0.00719528 Calomide + 0.00719528 Tetrahydrofolate + 0.00719528 FAD + 0.0544956 L-Tryptophan + 0.0151845 TTP + 0.0424026 GTP + 0.00309563 glycerol teichoic acid (n=45), linked, unsubstituted + 0.11104 L-Tyrosine + 0.0251172 Phosphatidylglycerol dioctadecanoyl + 0.186842 L-Threonine + 0.00309563 Stearoyllipoteichoic acid (n=24), linked, unsubstituted + 0.267561 L-Alanine + 0.0261242 CTP + 0.261005 L-Glutamine + 0.0251172 phosphatidylethanolamine dioctadecanoyl + 41.2914 ATP + 0.00719528 NADP + 0.056954 L-Cysteine + 0.00719528 Fe2+ + 0.00719528 BIOT + 0.193398 L-Arginine + 0.00719528 Putrescine + 0.34746 L-Leucine + 0.00719528 UDP-N-acetylglucosamine + 0.0251172 Stearoylcardiolipin (B. subtilis) + 0.00719528 CoA + 0.00719528 ACP + 0.00719528 Spermidine + 0.00309563 Stearoyllipoteichoic acid (n=24), linked, N-acetyl-D-glucosamine + 0.148326 L-Aspartate + 0.00719528 TPP + 0.00309563 glycerol teichoic acid (n=45), linked, D-ala substituted + 0.00719528 Mg + 0.00309563 Bactoprenyl diphosphate + 0.00719528 NAD + DNA replication + 0.261005 L-Glutamate + 0.00309563 Peptidoglycan polymer (n subunits) + 0.0151845 dATP + 0.00719528 FMN + 0.00719528 Ca2+ + 0.00719528 K+ + 0.216753 L-Serine + 0.00719528 GSH + 0.00719528 Menaquinone 8 + 0.307716 L-Valine + 0.148326 L-Asparagine + 41.257 H+ + 0.0819482 L-Histidine + 0.113498 L-Methionine + 0.00719528 Cl- + 0.0116907 dCTP + 0.00719528 Riboflavin + 0.270429 L-Isoleucine + 0.0282247 UTP + 0.00719528 5-Methyltetrahydrofolate + 0.00719528 fe3 + 0.323695 L-Lysine + 0.00719528 10-Formyltetrahydrofolate + 0.00309563 glycerol teichoic acid (n=45), linked, glucose substituted + 0.00719528 Ubiquinone-8 + 0.00719528 Co2+ + 0.00719528 Cu2+ + 0.00719528 Pyridoxal phosphate -> 0.00719528 Cobinamide + 0.00719528 Dimethylbenzimidazole + Biomass + 41.2498 Phosphate + 0.00719528 apo-ACP + 41.257 ADP + 0.0123825 Peptidoglycan polymer (n-1 subunits) + 45.354 H2O + 0.184897 PPi  (cytosol)

4. Teichoic acid (glucose substituted) export (rxn10195_c0), EC 3.6.3.40
   Prenol-45n teichoic acid-glucose substituted + Peptidoglycan polymer (n-1 subunits) <-> glycerol teichoic acid (n=45), linked, glucose substituted + H+ + Undecaprenylphosphate  (cytosol)
   Genes: (EFW05990.1 or EFW04075.1) and EFW05989.1

5. Teichoic acid (unsubstituted) export (rxn10194_c0), EC 3.6.3.40
   Prenol-45n teichoic acid + Peptidoglycan polymer (n-1 subunits) <-> glycerol teichoic acid (n=45), linked, unsubstituted + H+ + Undecaprenylphosphate  (cytosol)
   Genes: (EFW05990.1 or EFW04075.1) and EFW05989.1

6. Teichoic acid (D-alanine substituted) export (rxn10196_c0), EC 3.6.3.40
   Prenol-45n teichoic acid-alanine substituted + Peptidoglycan polymer (n-1 subunits) <-> glycerol teichoic acid (n=45), linked, D-ala substituted + H+ + Undecaprenylphosphate  (cytosol)
   Genes: (EFW05990.1 or EFW04075.1) and EFW05989.1

7. Peptidoglycan subunit synthesis (rxn10199_c0)
   Undecaprenyl-diphospho-N-acetylmuramoyl--N-acetylglucosamine-L-ala-D-glu-meso-2-6-diaminopimeloyl-D-ala-D-ala + Peptidoglycan polymer (n-1 subunits) <-> Bactoprenyl diphosphate + Peptidoglycan polymer (n subunits)  (cytosol)
   Genes: EFW06237.1 or EFW05144.1 or EFW05077.1

8. aminopeptidase (rxn12637_c0), EC 3.4.13.18
   gly-asp-L + H2O <-> Glycine + L-Aspartate  (cytosol)
   Genes: EFW04775.1 or EFW03068.1 or EFW04142.1

9. Gly-Phe aminopeptidase (rxn12846_c0), EC 3.4.11.2
   Gly-Phe + H2O <-> L-Phenylalanine + Glycine  (cytosol)
   Genes: EFW04775.1 or EFW03068.1 or EFW04142.1

10. aminopeptidase (rxn12641_c0), EC 3.4.13.18
   L-alanylglycine + H2O <-> L-Alanine + Glycine  (cytosol)
   Genes: EFW04775.1 or EFW03068.1 or EFW04142.1

11. Gly-Try aminopeptidase (rxn12847_c0), EC 3.4.11.2
   Gly-Tyr + H2O <-> L-Tyrosine + Glycine  (cytosol)
   Genes: EFW04775.1 or EFW03068.1 or EFW04142.1

12. aminopeptidase (rxn12646_c0), EC 3.4.13.18
   Gly-Gln + H2O <-> Glycine + L-Glutamine  (cytosol)
   Genes: EFW04775.1 or EFW03068.1 or EFW04142.1

13. Gly-Cys aminopeptidase (rxn12844_c0), EC 3.4.11.2
   Gly-Cys + H2O <-> Glycine + L-Cysteine  (cytosol)
   Genes: EFW04775.1 or EFW03068.1 or EFW04142.1

14. methionyl aminopeptidase (rxn12634_c0)
   gly-glu-L + H2O <-> L-Glutamate + Glycine  (cytosol)
   Genes: EFW04775.1 or EFW03068.1 or EFW04142.1

15. 10-Formyltetrahydrofolate:L-glutamate ligase (ADP-forming) (rxn01210_c0), EC 6.3.2.12, 6.3.2.17
   10-Formyltetrahydrofolate + ATP + L-Glutamate -> 10-Formyl-THF-L-glutamate + ADP + Phosphate + H+  (cytosol)
   Genes: (EFW03919.1 or EFW03725.1) and (EFW03919.1 or EFW03725.1)

16. methionyl aminopeptidase (rxn12640_c0)
   ala-L-glu-L + H2O <-> L-Glutamate + L-Alanine  (cytosol)
   Genes: EFW04775.1 or EFW03068.1 or EFW04142.1

17. gamma-glutamyltranspeptidase family protein (rxn02792_c0), EC 2.3.2.2
   L-Glutamate + H+ + L-3-Cyanoalanine -> gamma-Glutamyl-3-aminopropiononitrile + H2O + CO2  (cytosol)
   Genes: EFW06195.1

18. methionyl aminopeptidase (rxn12644_c0)
   ala-L-Thr-L + H2O <-> L-Threonine + L-Alanine  (cytosol)
   Genes: EFW04775.1 or EFW03068.1 or EFW04142.1

19. aminopeptidase (rxn12639_c0), EC 3.4.13.18
   Ala-Gln + H2O <-> L-Alanine + L-Glutamine  (cytosol)
   Genes: EFW04775.1 or EFW03068.1 or EFW04142.1

20. aminopeptidase (rxn12633_c0), EC 3.4.13.18
   ala-L-asp-L + H2O <-> L-Alanine + L-Aspartate  (cytosol)
   Genes: EFW04775.1 or EFW03068.1 or EFW04142.1

21. aminopeptidase (rxn12642_c0), EC 3.4.13.18
   Ala-His + H2O <-> L-Alanine + L-Histidine  (cytosol)
   Genes: EFW04775.1 or EFW03068.1 or EFW04142.1

22. methionyl aminopeptidase (rxn12636_c0)
   met-L-ala-L + H2O + H+ <-> L-Alanine + L-Methionine  (cytosol)
   Genes: EFW04775.1 or EFW03068.1 or EFW04142.1

23. L-methionine:thioredoxin-disulfide S-oxidoreductase [L-methionine (R)-S-oxide-forming] (rxn07439_c0), EC 1.8.4.14
   H2O + L-Methionine + trdox <-> L-Methionine (R)-S-oxide + trdrd  (cytosol)
   Genes: EFW02940.1

24. O3-acetyl-L-serine:thiosulfate 2-amino-2-carboxyethyltransferase (reducing, L-cysteine-forming) (rxn05733_c0), EC 2.5.1.47, 2.5.1.49
   H2S2O3 + O-Acetyl-L-serine + trdrd -> Acetate + Sulfite + H+ + L-Cysteine + trdox  (cytosol)
   Genes: EFW06383.1 or EFW05429.1

25. hydrogen peroxide reductase (thioredoxin) (rxn09296_c0), EC 1.11.1.-
   H2O2 + trdrd -> 2 H2O + trdox  (cytosol)
   Genes: EFW02981.1

26. aminopeptidase (rxn12635_c0), EC 3.4.13.18
   Gly-Met + H2O <-> Glycine + L-Methionine  (cytosol)
   Genes: EFW04775.1 or EFW03068.1 or EFW04142.1

27. Gly-Leu aminopeptidase (rxn12845_c0), EC 3.4.11.2
   Gly-Leu + H2O <-> Glycine + L-Leucine  (cytosol)
   Genes: EFW04775.1 or EFW03068.1 or EFW04142.1

28. methionyl aminopeptidase (rxn12645_c0)
   gly-asn-L + H2O <-> Glycine + L-Asparagine  (cytosol)
   Genes: EFW04775.1 or EFW03068.1 or EFW04142.1

29. Lysophospholipase L1 (2-acylglycerophosphoethanolamine, n-C16:1) (periplasm) (rxn08807_c0), EC 3.1.1.5
   1-Acyl-sn-glycero-3-phosphoethanolamine hexadec-9-enoyl + H2O <-> Glycerophosphoethanolamine + hexadecenoate + H+  (cytosol)
   Genes: EFW03401.1 or EFW06060.1

30. Lysophospholipase L2 (2-acylglycerophosphoethanolamine, n-C12:0) (rxn08838_c0), EC 3.1.1.5
   2-Acyl-sn-glycero-3-phosphoethanolamine dodecanoyl + H2O <-> H+ + Glycerophosphoethanolamine + ddca  (cytosol)
   Genes: EFW03401.1 or EFW06060.1

31. Lysophospholipase L1 (2-acylglycerophosphoethanolamine, n-C18:1) (periplasm) (rxn08809_c0), EC 3.1.1.5
   L-2-Lysophosphatidylethanolamine + H2O <-> H+ + Glycerophosphoethanolamine + octadecenoate  (cytosol)
   Genes: EFW03401.1 or EFW06060.1

32. Lysophospholipase L2 (2-acylglycerophosphoethanolamine, n-C16:0) (rxn08841_c0), EC 3.1.1.5
   2-Acyl-sn-glycero-3-phosphoethanolamine (n-C16:0) + H2O <-> Palmitate + H+ + Glycerophosphoethanolamine  (cytosol)
   Genes: EFW03401.1 or EFW06060.1

33. Lysophospholipase L1 (2-acylglycerophosphotidate, n-C16:0) (periplasm) (rxn08799_c0), EC 3.1.1.5
   1-hexadecanoyl-sn-glycerol 3-phosphate + H2O <-> 2 H+ + Glycerol-3-phosphate + Palmitate  (cytosol)
   Genes: EFW03401.1 or EFW06060.1

34. isopentadecanoyl-CDPdiacylglycerol:sn-glycerol-3-phosphate 3-phosphatidyltransferase (rxn10262_c0), EC 2.7.8.5
   Glycerol-3-phosphate + CDP-1,2-diisopentadecanoylglycerol <-> Diisopentadecanoylphosphatidylglycerophosphate + CMP  (cytosol)
   Genes: EFW05148.1

35. Lysophospholipase L2 (2-acylglycerophosphotidate, n-C12:0) (rxn08817_c0), EC 3.1.1.5
   2-dodecanoyl-sn-glycerol 3-phosphate + H2O <-> ddca + 2 H+ + Glycerol-3-phosphate  (cytosol)
   Genes: EFW03401.1 or EFW06060.1

36. Lysophospholipase L1 (2-acylglycerophosphotidate, n-C12:0) (periplasm) (rxn08796_c0), EC 3.1.1.5
   1-dodecanoyl-sn-glycerol 3-phosphate + H2O <-> H+ + Glycerol-3-phosphate + ddca  (cytosol)
   Genes: EFW03401.1 or EFW06060.1

37. Lysophospholipase L2 (2-acylglycerophosphotidate, n-C18:1) (rxn08823_c0), EC 3.1.1.5
   2-octadec-11-enoyl-sn-glycerol 3-phosphate + H2O <-> octadecenoate + 2 H+ + Glycerol-3-phosphate  (cytosol)
   Genes: EFW03401.1 or EFW06060.1

38. Lysophospholipase L1 (2-acylglycerophosphotidate, n-C18:1) (periplasm) (rxn08802_c0), EC 3.1.1.5
   1-octadec-11-enoyl-sn-glycerol 3-phosphate + H2O <-> 2 H+ + Glycerol-3-phosphate + octadecenoate  (cytosol)
   Genes: EFW03401.1 or EFW06060.1

39. anteisopentadecanoyl-CDPdiacylglycerol:sn-glycerol-3-phosphate 3-phosphatidyltransferase (rxn10263_c0), EC 2.7.8.5
   Glycerol-3-phosphate + CDP-1,2-dianteisopentadecanoylglycerol <-> Dianteisopentadecanoylphosphatidylglycerophosphate + CMP  (cytosol)
   Genes: EFW05148.1

40. Phosphatidylglycerol synthase (n-C16:0) (rxn09111_c0), EC 2.7.8.5
   CDP-1,2-dihexadecanoylglycerol + Glycerol-3-phosphate <-> Phosphatidylglycerophosphate dihexadecanoyl + CMP  (cytosol)
   Genes: EFW05148.1

41. Phosphatidylglycerol synthase (n-C18:1) (rxn09114_c0), EC 2.7.8.5
   CDP-1,2-dioctadec-11-enoylglycerol + Glycerol-3-phosphate <-> Phosphatidylglycerophosphate dioctadec-11-enoyl + CMP  (cytosol)
   Genes: EFW05148.1

42. Lysophospholipase L2 (2-acylglycerophosphotidate, n-C18:0) (rxn08822_c0), EC 3.1.1.5
   2-octadecanoyl-sn-glycerol 3-phosphate + H2O <-> ocdca + 2 H+ + Glycerol-3-phosphate  (cytosol)
   Genes: EFW03401.1 or EFW06060.1

43. Lysophospholipase L1 (2-acylglycerophosphotidate, n-C18:0) (periplasm) (rxn08801_c0), EC 3.1.1.5
   1-octadecanoyl-sn-glycerol 3-phosphate + H2O <-> H+ + Glycerol-3-phosphate + ocdca  (cytosol)
   Genes: EFW03401.1 or EFW06060.1

44. isohexadecanoyl-CDPdiacylglycerol:sn-glycerol-3-phosphate 3-phosphatidyltransferase (rxn10264_c0), EC 2.7.8.5
   Glycerol-3-phosphate + CDP-1,2-diisohexadecanoylglycerol <-> Diisohexadecanoylphosphatidylglycerophosphate + CMP  (cytosol)
   Genes: EFW05148.1

45. Lysophospholipase L2 (2-acylglycerophosphotidate, n-C16:1) (rxn08821_c0), EC 3.1.1.5
   2-hexadec-9-enoyl-sn-glycerol 3-phosphate + H2O <-> 2 H+ + Glycerol-3-phosphate + hexadecenoate  (cytosol)
   Genes: EFW03401.1 or EFW06060.1

46. glycerol-3-phosphate acyltransferase (C12:0) (rxn08546_c0), EC 2.3.1.15
   Glycerol-3-phosphate + Dodecanoyl-ACP -> ACP + 1-dodecanoyl-sn-glycerol 3-phosphate  (cytosol)
   Genes: EFW05544.1 or EFW05529.1

47. stearyl-ACP:[acyl-carrier-protein] transferase (rxn05459_c0), EC 2.3.1.3
   Octodecanoyl-ACP + CoA + H+ <-> strcoa + ACP  (cytosol)
   Genes: EFW06435.1

48. acyl-[acyl-carrier-protein] synthetase  (n-C16:1) (rxn08017_c0), EC 6.2.1.20
   ATP + ACP + hexadecenoate -> Hexadecenoyl-ACP + PPi + AMP + 2 H+  (cytosol)
   Genes: EFW05544.1 or EFW05529.1

49. laurate-[acyl-carrier-protein] ligase (rxn08020_c0), EC 6.2.1.20
   ATP + ddca + ACP -> PPi + AMP + H+ + Dodecanoyl-ACP  (cytosol)
   Genes: EFW05544.1 or EFW05529.1

50. acyl-[acyl-carrier-protein] synthetase  (n-C14:1) (rxn08015_c0), EC 6.2.1.20
   ATP + ACP + tetradecenoate -> PPi + AMP + 2 H+ + Tetradecenoyl-ACP  (cytosol)
   Genes: EFW05544.1 or EFW05529.1

51. glycerol-3-phosphate acyltransferase (C14:1) (rxn08548_c0), EC 2.3.1.15
   Tetradecenoyl-ACP + 2 H+ + Glycerol-3-phosphate -> ACP + 1-tetradec-7-enoyl-sn-glycerol 3-phosphate  (cytosol)
   Genes: EFW05544.1 or EFW05529.1

52. Lysophospholipase L1 (2-acylglycerophosphotidate, n-C14:1) (periplasm) (rxn08798_c0), EC 3.1.1.5
   1-tetradec-7-enoyl-sn-glycerol 3-phosphate + H2O -> tetradecenoate + 2 H+ + Glycerol-3-phosphate  (cytosol)
   Genes: EFW03401.1 or EFW06060.1

53. Phosphatidylglycerol synthase (n-C18:0) (rxn09113_c0), EC 2.7.8.5
   Glycerol-3-phosphate + CDP-1,2-dioctadecanoylglycerol <-> Phosphatidylglycerophosphate dioctadecanoyl + CMP  (cytosol)
   Genes: EFW05148.1

54. phosphatidylglycerol phosphate phosphatase (n-C18:0) (rxn09106_c0), EC 3.1.3.27
   H2O + Phosphatidylglycerophosphate dioctadecanoyl -> Phosphate + H+ + Phosphatidylglycerol dioctadecanoyl  (cytosol)

55. stearoyl-cardiolipin synthase (rxn10336_c0)
   2 Phosphatidylglycerol dioctadecanoyl <-> Glycerol + Stearoylcardiolipin (B. subtilis)  (cytosol)
   Genes: EFW04527.1

56. isoheptadecanoyl-cardiolipin synthase (rxn10337_c0)
   2 Diisoheptadecanoylphosphatidylglycerol <-> Isoheptadecanoylcardiolipin (B. subtilis) + Glycerol  (cytosol)
   Genes: EFW04527.1

57. anteisoheptadecanoyl-cardiolipin synthase (rxn10338_c0)
   2 Dianteisoheptadecanoylphosphatidylglycerol <-> Anteisoheptadecanoylcardiolipin (B. subtilis) + Glycerol  (cytosol)
   Genes: EFW04527.1

58. myristoyl-cardiolipin synthase (rxn10335_c0)
   2 Phosphatidylglycerol ditetradecanoyl <-> Myristoylcardiolipin (B. subtilis) + Glycerol  (cytosol)
   Genes: EFW04527.1

59. isohexadecanoyl-cardiolipin synthase (rxn10342_c0)
   2 Diisohexadecanoylphosphatidylglycerol <-> Isohexadecanoylcardiolipin (B. subtilis) + Glycerol  (cytosol)
   Genes: EFW04527.1

60. isopentadecanoyl-cardiolipin synthase (rxn10340_c0)
   2 Diisopentadecanoylphosphatidylglycerol <-> Isopentadecanoylcardiolipin (B. subtilis) + Glycerol  (cytosol)
   Genes: EFW04527.1

61. palmitoyl-cardiolipin synthase (rxn10334_c0)
   2 Phosphatidylglycerol dihexadecanoyl <-> Palmitoylcardiolipin (B. subtilis) + Glycerol  (cytosol)
   Genes: EFW04527.1

62. isotetradecanoyl-cardiolipin synthase (rxn10339_c0)
   2 Diisotetradecanoylphosphatidylglycerol <-> Isotetradecanoylcardiolipin (B. subtilis) + Glycerol  (cytosol)
   Genes: EFW04527.1

63. anteisopentadecanoyl-cardiolipin synthase (rxn10341_c0)
   2 Dianteisopentadecanoylphosphatidylglycerol <-> Anteisopentadecanoylcardiolipin (B. subtilis) + Glycerol  (cytosol)
   Genes: EFW04527.1

64. Lysophospholipase L2 (2-acylglycerophosphotidate, n-C16:0) (rxn08820_c0), EC 3.1.1.5
   2-hexadecanoyl-sn-glycerol 3-phosphate + H2O <-> 2 H+ + Glycerol-3-phosphate + Palmitate  (cytosol)
   Genes: EFW03401.1 or EFW06060.1

65. Phosphatidylglycerol synthase (n-C14:1) (rxn09110_c0), EC 2.7.8.5
   Glycerol-3-phosphate + CDP-1,2-ditetradec-7-enoylglycerol <-> Phosphatidylglycerophosphate ditetradec-7-enoyl + CMP  (cytosol)
   Genes: EFW05148.1

66. Lysophospholipase L2 (2-acylglycerophosphotidate, n-C14:0) (rxn08818_c0), EC 3.1.1.5
   2-tetradecanoyl-sn-glycerol 3-phosphate + H2O <-> 2 H+ + Glycerol-3-phosphate + Myristic acid  (cytosol)
   Genes: EFW03401.1 or EFW06060.1

67. Glycerophosphodiester phosphodiesterase (Glycerophosphoserine) (rxn08668_c0), EC 3.1.4.46
   Glycerophosphoserine + H2O <-> L-Serine + H+ + Glycerol-3-phosphate  (cytosol)
   Genes: EFW06414.1 or EFW03735.1 or EFW06415.1

68. isohexadecanoyl-CDPdiacylglycerol-serine O-phosphatidyltransferase (rxn10231_c0), EC 2.7.8.8
   CDP-1,2-diisohexadecanoylglycerol + L-Serine -> Diisohexadecanoylphosphatidylserine + CMP + 2 H+  (cytosol)
   Genes: EFW04596.1

69. isohexadecanoyl-phosphatidylserine decarboxylase (rxn10237_c0), EC 4.1.1.65
   2 H+ + Diisohexadecanoylphosphatidylserine -> Diisohexadecanoylphosphatidylethanolamine + CO2  (cytosol)
   Genes: EFW04597.1

70. isotetradecanoyl-CDPdiacylglycerol-serine O-phosphatidyltransferase (rxn10228_c0), EC 2.7.8.8
   CDP-1,2-diisotetradecanoylglycerol + L-Serine -> Diisotetradecanoylphosphatidylserine + CMP + 2 H+  (cytosol)
   Genes: EFW04596.1

71. isotetradecanoyl-phosphatidylserine decarboxylase (rxn10234_c0), EC 4.1.1.65
   2 H+ + Diisotetradecanoylphosphatidylserine -> Diisotetradecanoylphosphatidylethanolamine + CO2  (cytosol)
   Genes: EFW04597.1

72. Phosphatidylserine syntase (n-C14:0) (rxn09206_c0), EC 2.7.8.8
   CDP-1,2-ditetradecanoylglycerol + L-Serine -> phosphatidylserine ditetradecanoyl + CMP + 2 H+  (cytosol)
   Genes: EFW04596.1

73. Phosphatidylserine decarboxylase (n-C14:0) (rxn09198_c0), EC 4.1.1.65
   2 H+ + phosphatidylserine ditetradecanoyl -> phosphatidylethanolamine ditetradecanoyl + CO2  (cytosol)
   Genes: EFW04597.1

74. Phosphatidylserine syntase (n-C16:1) (rxn09209_c0), EC 2.7.8.8
   CDP-1,2-dihexadec-9-enoylglycerol + L-Serine -> phosphatidylserine dihexadec-9-enoyl + CMP + 2 H+  (cytosol)
   Genes: EFW04596.1

75. Phosphatidylserine decarboxylase (n-C16:1) (rxn09201_c0), EC 4.1.1.65
   2 H+ + phosphatidylserine dihexadec-9-enoyl -> phosphatidylethanolamine dihexadec-9enoyl + CO2  (cytosol)
   Genes: EFW04597.1

76. anteisopentadecanoyl-CDPdiacylglycerol-serine O-phosphatidyltransferase (rxn10230_c0), EC 2.7.8.8
   CDP-1,2-dianteisopentadecanoylglycerol + L-Serine -> Dianteisopentadecanoylphosphatidylserine + CMP + 2 H+  (cytosol)
   Genes: EFW04596.1

77. anteisopentadecanoyl-phosphatidylserine decarboxylase (rxn10236_c0), EC 4.1.1.65
   2 H+ + Dianteisopentadecanoylphosphatidylserine -> Dianteisopentadecanoylphosphatidylethanolamine + CO2  (cytosol)
   Genes: EFW04597.1

78. anteisoheptadecanoyl-CDPdiacylglycerol-serine O-phosphatidyltransferase (rxn10227_c0), EC 2.7.8.8
   CDP-1,2-dianteisoheptadecanoylglycerol + L-Serine -> Dianteisoheptadecanoylphosphatidylserine + CMP + 2 H+  (cytosol)
   Genes: EFW04596.1

79. anteisoheptadecanoyl-phosphatidylserine decarboxylase (rxn10233_c0), EC 4.1.1.65
   2 H+ + Dianteisoheptadecanoylphosphatidylserine -> Dianteisoheptadecanoylphosphatidylethanolamine + CO2  (cytosol)
   Genes: EFW04597.1

80. Phosphatidylserine syntase (n-C18:0) (rxn09210_c0), EC 2.7.8.8
   L-Serine + CDP-1,2-dioctadecanoylglycerol -> CMP + 2 H+ + phosphatidylserine dioctadecanoyl  (cytosol)
   Genes: EFW04596.1

81. Phosphatidylserine decarboxylase (n-C18:0) (rxn09202_c0), EC 4.1.1.65
   phosphatidylserine dioctadecanoyl + 2 H+ -> phosphatidylethanolamine dioctadecanoyl + CO2  (cytosol)
   Genes: EFW04597.1

82. Phosphatidylserine syntase (n-C12:0) (rxn09205_c0), EC 2.7.8.8
   L-Serine + CDP-1,2-didodecanoylglycerol -> CMP + 2 H+ + phosphatidylserine didodecanoyl  (cytosol)
   Genes: EFW04596.1

83. Phosphatidylserine decarboxylase (n-C12:0) (rxn09197_c0), EC 4.1.1.65
   phosphatidylserine didodecanoyl + 2 H+ -> phosphatidylethanolamine didodecanoyl + CO2  (cytosol)
   Genes: EFW04597.1

84. isopentadecanoyl-CDPdiacylglycerol-serine O-phosphatidyltransferase (rxn10229_c0), EC 2.7.8.8
   L-Serine + CDP-1,2-diisopentadecanoylglycerol -> CMP + 2 H+ + Diisopentadecanoylphosphatidylserine  (cytosol)
   Genes: EFW04596.1

85. isopentadecanoyl-phosphatidylserine decarboxylase (rxn10235_c0), EC 4.1.1.65
   Diisopentadecanoylphosphatidylserine + 2 H+ -> Diisopentadecanoylphosphatidylethanolamine + CO2  (cytosol)
   Genes: EFW04597.1

86. isoheptadecanoyl-CDPdiacylglycerol-serine O-phosphatidyltransferase (rxn10226_c0), EC 2.7.8.8
   CDP-1,2-diisoheptadecanoylglycerol + L-Serine -> Diisoheptadecanoylphosphatidylserine + CMP + 2 H+  (cytosol)
   Genes: EFW04596.1

87. isoheptadecanoyl-phosphatidylserine decarboxylase (rxn10232_c0), EC 4.1.1.65
   2 H+ + Diisoheptadecanoylphosphatidylserine -> Diisoheptadecanoylphosphatidylethanolamine + CO2  (cytosol)
   Genes: EFW04597.1

88. Phosphatidylserine syntase (n-C18:1) (rxn09211_c0), EC 2.7.8.8
   L-Serine + CDP-1,2-dioctadec-11-enoylglycerol -> phosphatidylserine dioctadec-11-enoyl + CMP + 2 H+  (cytosol)
   Genes: EFW04596.1

89. Phosphatidylserine decarboxylase (n-C18:1) (rxn09203_c0), EC 4.1.1.65
   2 H+ + phosphatidylserine dioctadec-11-enoyl -> phosphatidylethanolamine dioctadec-11-enoyl + CO2  (cytosol)
   Genes: EFW04597.1

90. Phosphatidylserine syntase (n-C14:1) (rxn09207_c0), EC 2.7.8.8
   L-Serine + CDP-1,2-ditetradec-7-enoylglycerol -> CMP + 2 H+ + phosphatidylserine ditetradec-7-enoyl  (cytosol)
   Genes: EFW04596.1

91. Phosphatidylserine decarboxylase (n-C14:1) (rxn09199_c0), EC 4.1.1.65
   phosphatidylserine ditetradec-7-enoyl + 2 H+ -> phosphatidylethanolamine ditetradec-7-enoyl + CO2  (cytosol)
   Genes: EFW04597.1

92. Phosphatidylserine syntase (n-C16:0) (rxn09208_c0), EC 2.7.8.8
   L-Serine + CDP-1,2-dihexadecanoylglycerol -> CMP + 2 H+ + phosphatidylserine dihexadecanoyl  (cytosol)
   Genes: EFW04596.1

93. Phosphatidylserine decarboxylase (n-C16:0) (rxn09200_c0), EC 4.1.1.65
   phosphatidylserine dihexadecanoyl + 2 H+ -> phosphatidylethanolamine dihexadecanoyl + CO2  (cytosol)
   Genes: EFW04597.1

94. anteisoheptadecanoyl-CDPdiacylglycerol:sn-glycerol-3-phosphate 3-phosphatidyltransferase (rxn10260_c0), EC 2.7.8.5
   Glycerol-3-phosphate + CDP-1,2-dianteisoheptadecanoylglycerol <-> Dianteisoheptadecanoylphosphatidylglycerophosphate + CMP  (cytosol)
   Genes: EFW05148.1

95. Phosphatidylglycerol synthase (n-C14:0) (rxn09109_c0), EC 2.7.8.5
   Glycerol-3-phosphate + CDP-1,2-ditetradecanoylglycerol <-> Phosphatidylglycerophosphate ditetradecanoyl + CMP  (cytosol)
   Genes: EFW05148.1

96. isoheptadecanoyl-CDPdiacylglycerol:sn-glycerol-3-phosphate 3-phosphatidyltransferase (rxn10259_c0), EC 2.7.8.5
   Glycerol-3-phosphate + CDP-1,2-diisoheptadecanoylglycerol <-> Diisoheptadecanoylphosphatidylglycerophosphate + CMP  (cytosol)
   Genes: EFW05148.1

97. glycerol-3-phosphate acyltransferase (C16:0) (rxn08549_c0), EC 2.3.1.15
   Palmitoyl-ACP + 2 H+ + Glycerol-3-phosphate -> ACP + 1-hexadecanoyl-sn-glycerol 3-phosphate  (cytosol)
   Genes: EFW05544.1 or EFW05529.1

98. Lysophospholipase L1 (2-acylglycerophosphotidate, n-C16:1) (periplasm) (rxn08800_c0), EC 3.1.1.5
   1-hexadec-9-enoyl-sn-glycerol 3-phosphate + H2O <-> 2 H+ + Glycerol-3-phosphate + hexadecenoate  (cytosol)
   Genes: EFW03401.1 or EFW06060.1

99. isotetradecanoyl-CDPdiacylglycerol:sn-glycerol-3-phosphate 3-phosphatidyltransferase (rxn10261_c0), EC 2.7.8.5
   Glycerol-3-phosphate + CDP-1,2-diisotetradecanoylglycerol <-> Diisotetradecanoylphosphatidylglycerophosphate + CMP  (cytosol)
   Genes: EFW05148.1

100. Lysophospholipase L1 (2-acylglycerophosphotidate, n-C14:0) (periplasm) (rxn08797_c0), EC 3.1.1.5
   H2O + 1-tetradecanoyl-sn-glycerol 3-phosphate <-> H+ + Glycerol-3-phosphate + Myristic acid  (cytosol)
   Genes: EFW03401.1 or EFW06060.1

101. Phosphatidylglycerol synthase (n-C12:0) (rxn09108_c0), EC 2.7.8.5
   Glycerol-3-phosphate + CDP-1,2-didodecanoylglycerol <-> Phosphatidylglycerophosphate didodecanoyl + CMP  (cytosol)
   Genes: EFW05148.1

102. Phosphatidylglycerol synthase (n-C16:1) (rxn09112_c0), EC 2.7.8.5
   Glycerol-3-phosphate + CDP-1,2-dihexadec-9-enoylglycerol <-> Phosphatidylglycerophosphate dihexadec-9-enoyl + CMP  (cytosol)
   Genes: EFW05148.1

103. Lysophospholipase L2 (2-acylglycerophosphoethanolamine, n-C14:0) (rxn08839_c0), EC 3.1.1.5
   2-Acyl-sn-glycero-3-phosphoethanolamine tetradecanoyl + H2O <-> Myristic acid + H+ + Glycerophosphoethanolamine  (cytosol)
   Genes: EFW03401.1 or EFW06060.1

104. Lysophospholipase L2 (2-acylglycerophosphoethanolamine, n-C18:1) (rxn08844_c0), EC 3.1.1.5
   2-Acyl-sn-glycero-3-phosphoethanolamine octadec-11-enoyl + H2O <-> H+ + Glycerophosphoethanolamine + octadecenoate  (cytosol)
   Genes: EFW03401.1 or EFW06060.1

105. Lysophospholipase L2 (2-acylglycerophosphoethanolamine, n-C18:0) (rxn08843_c0), EC 3.1.1.5
   2-Acyl-sn-glycero-3-phosphoethanolamine (n-C18:0) + H2O <-> H+ + Glycerophosphoethanolamine + ocdca  (cytosol)
   Genes: EFW03401.1 or EFW06060.1

106. Lysophospholipase L1 (2-acylglycerophosphoethanolamine, n-C14:0) (periplasm) (rxn08804_c0), EC 3.1.1.5
   1-Acyl-sn-glycero-3-phosphoethanolamine tetradecanoyl + H2O <-> H+ + Glycerophosphoethanolamine + Myristic acid  (cytosol)
   Genes: EFW03401.1 or EFW06060.1

107. Lysophospholipase L1 (2-acylglycerophosphoethanolamine, n-C12:0) (periplasm) (rxn08803_c0), EC 3.1.1.5
   1-Acyl-sn-glycero-3-phosphoethanolamine dodecanoyl + H2O <-> H+ + Glycerophosphoethanolamine + ddca  (cytosol)
   Genes: EFW03401.1 or EFW06060.1

108. Lysophospholipase L1 (2-acylglycerophosphoethanolamine, n-C16:0) (periplasm) (rxn08806_c0), EC 3.1.1.5
   1-Acyl-sn-glycero-3-phosphoethanolamine hexadecanoyl + H2O <-> H+ + Palmitate + Glycerophosphoethanolamine  (cytosol)
   Genes: EFW03401.1 or EFW06060.1

109. Lysophospholipase L1 (2-acylglycerophosphoglycerol, n-C16:0) (periplasm) (rxn08813_c0), EC 3.1.1.5
   1-Acyl-sn-glycero-3-phosphoglycerol hexadecanoyl + H2O <-> H+ + Palmitate + Glycerophosphoglycerol  (cytosol)
   Genes: EFW03401.1 or EFW06060.1

110. Lysophospholipase L2 (2-acylglycerophosphoglycerol, n-C16:0) (rxn08848_c0), EC 3.1.1.5
   2-Acyl-sn-glycero-3-phosphoglycerol hexadecanoyl + H2O <-> H+ + Palmitate + Glycerophosphoglycerol  (cytosol)
   Genes: EFW03401.1 or EFW06060.1

111. Glycerophosphodiester phosphodiesterase (Glycerophosphoglycerol) (rxn08669_c0), EC 3.1.4.46
   Glycerophosphoglycerol + H2O -> H+ + Glycerol-3-phosphate + Glycerol  (cytosol)
   Genes: EFW06414.1 or EFW03735.1 or EFW06415.1

112. Lysophospholipase L1 (2-acylglycerophosphoglycerol, n-C16:1) (periplasm) (rxn08814_c0), EC 3.1.1.5
   1-Acyl-sn-glycero-3-phosphoglycerol hexadec-9-enoyl + H2O <-> H+ + Glycerophosphoglycerol + hexadecenoate  (cytosol)
   Genes: EFW03401.1 or EFW06060.1

113. Lysophospholipase L2 (2-acylglycerophosphoglycerol, n-C12:0) (rxn08845_c0), EC 3.1.1.5
   2-Acyl-sn-glycero-3-phosphoglycerol dodecanoyl + H2O <-> H+ + ddca + Glycerophosphoglycerol  (cytosol)
   Genes: EFW03401.1 or EFW06060.1

114. Lysophospholipase L1 (2-acylglycerophosphoglycerol, n-C12:0) (periplasm) (rxn08810_c0), EC 3.1.1.5
   1-Acyl-sn-glycero-3-phosphoglycerol dodecanoyl + H2O <-> H+ + ddca + Glycerophosphoglycerol  (cytosol)
   Genes: EFW03401.1 or EFW06060.1

115. Lysophospholipase L1 (2-acylglycerophosphoglycerol, n-C18:0) (periplasm) (rxn08815_c0), EC 3.1.1.5
   1-Acyl-sn-glycero-3-phosphoglycerol octadecanoyl + H2O <-> H+ + ocdca + Glycerophosphoglycerol  (cytosol)
   Genes: EFW03401.1 or EFW06060.1

116. Lysophospholipase L2 (2-acylglycerophosphoglycerol, n-C18:0) (rxn08850_c0), EC 3.1.1.5
   2-Acyl-sn-glycero-3-phosphoglycerol octadecanoyl + H2O <-> H+ + ocdca + Glycerophosphoglycerol  (cytosol)
   Genes: EFW03401.1 or EFW06060.1

117. Lysophospholipase L1 (2-acylglycerophosphoglycerol, n-C14:1) (periplasm) (rxn08812_c0), EC 3.1.1.5
   1-Acyl-sn-glycero-3-phosphoglycerol tetradec-7-enoyl + H2O <-> H+ + Glycerophosphoglycerol + tetradecenoate  (cytosol)
   Genes: EFW03401.1 or EFW06060.1

118. Lysophospholipase L2 (2-acylglycerophosphoglycerol, n-C14:0) (rxn08846_c0), EC 3.1.1.5
   2-Acyl-sn-glycero-3-phosphoglycerol tetradecanoyl + H2O <-> H+ + Glycerophosphoglycerol + Myristic acid  (cytosol)
   Genes: EFW03401.1 or EFW06060.1

119. Lysophospholipase L2 (2-acylglycerophosphoglycerol, n-C18:1) (rxn08851_c0), EC 3.1.1.5
   2-Acyl-sn-glycero-3-phosphoglycerol octadec-11-enoyl + H2O <-> H+ + Glycerophosphoglycerol + octadecenoate  (cytosol)
   Genes: EFW03401.1 or EFW06060.1

120. Lysophospholipase L1 (2-acylglycerophosphoglycerol, n-C14:0) (periplasm) (rxn08811_c0), EC 3.1.1.5
   1-Acyl-sn-glycero-3-phosphoglycerol tetradecanoyl + H2O <-> H+ + Glycerophosphoglycerol + Myristic acid  (cytosol)
   Genes: EFW03401.1 or EFW06060.1

121. Lysophospholipase L1 (2-acylglycerophosphoglycerol, n-C18:1) (periplasm) (rxn08816_c0), EC 3.1.1.5
   1-Acyl-sn-glycero-3-phosphoglycerol octadec-11-enoyl + H2O <-> H+ + Glycerophosphoglycerol + octadecenoate  (cytosol)
   Genes: EFW03401.1 or EFW06060.1

122. Lysophospholipase L2 (2-acylglycerophosphoglycerol, n-C16:1) (rxn08849_c0), EC 3.1.1.5
   2-Acyl-sn-glycero-3-phosphoglycerol hexadec-9-enoyl + H2O <-> H+ + Glycerophosphoglycerol + hexadecenoate  (cytosol)
   Genes: EFW03401.1 or EFW06060.1

123. fatty-acid--CoA ligase (hexadecenoate), peroxisomal (rxn09450_c0)
   ATP + CoA + hexadecenoate -> Hexadecenoyl-CoA + PPi + AMP  (cytosol)
   Genes: EFW04817.1

124. Lysophospholipase L2 (2-acylglycerophosphoethanolamine, n-C16:1) (rxn08842_c0), EC 3.1.1.5
   2-Acyl-sn-glycero-3-phosphoethanolamine hexadec-9-enoyl + H2O <-> H+ + Glycerophosphoethanolamine + hexadecenoate  (cytosol)
   Genes: EFW03401.1 or EFW06060.1